# Phenylalanine metabolism - Bacillus anthracis HYU01
KEGG pathway banh00360
Organism: Bacillus anthracis HYU01 (Prokaryotes > Bacteria > Bacilli > Bacillus)
Genes are placed on KEGG's reference pathway by orthology. The organism may not use every step.
Class: Metabolism > Amino acid metabolism

Reactions
- 2-Hydroxy-6-ketononatrienedioate => 2-Hydroxy-2,4-pentadienoate. 2-Hydroxy-6-ketononatrienedioate + H2O <=> 2-Hydroxy-2,4-pentadienoate + Fumarate (R06789, EC 3.7.1.14). Catalysed by 2-hydroxy-6-oxonona-2,4-dienedioate hydrolase: HYU01_16390.
- (3S)-3-Hydroxyadipyl-CoA => 3-Oxoadipyl-CoA. (3S)-3-Hydroxyadipyl-CoA + NAD+ <=> 3-Oxoadipyl-CoA + NADH + H+ (R06941, EC 1.1.1.157). Catalysed by 3-hydroxybutyryl-CoA dehydrogenase: HYU01_27290.
- 2-Hydroxy-6-oxonona-2,4-diene-1,9-dioate => Succinate + 2-Hydroxy-2,4-pentadienoate. 2-Hydroxy-2,4-pentadienoate + Succinate <=> 2-Hydroxy-6-oxonona-2,4-diene-1,9-dioate + H2O (R02603, EC 3.7.1.14). Catalysed by 2-hydroxy-6-oxonona-2,4-dienedioate hydrolase: HYU01_16390.
- Phenylpyruvate <=> L-Phenylalanine. L-Phenylalanine + 2-Oxoglutarate <=> Phenylpyruvate + L-Glutamate (R00694, EC 2.6.1.1, 2.6.1.9). Catalysed by aspartate aminotransferase: HYU01_07935; histidinol-phosphate aminotransferase: HYU01_07800, HYU01_14635.
- Phenylpyruvate => 2-Hydroxyphenylacetate. Phenylpyruvate + Oxygen <=> 2-Hydroxyphenylacetate + CO2 (R01372, EC 1.13.11.27). Catalysed by 4-hydroxyphenylpyruvate dioxygenase: HYU01_01285.
- D-Phenylalanine <=> Phenylpyruvate. D-Phenylalanine + 2-Oxoglutarate <=> Phenylpyruvate + D-Glutamate (R01582, EC 2.6.1.21). Catalysed by D-alanine transaminase: HYU01_11245, HYU01_26715.
- 2-Phenylacetamide => Phenylacetic acid. 2-Phenylacetamide + H2O <=> Phenylacetic acid + Ammonia (R02540, EC 3.5.1.4). Catalysed by amidase: HYU01_12880, HYU01_09635, HYU01_10365.
- Phenethylamine <=> Phenylacetaldehyde. Phenethylamine + Oxygen + H2O <=> Phenylacetaldehyde + Ammonia + Hydrogen peroxide (R02613, EC 1.4.3.4). Catalysed by monoamine oxidase: HYU01_10105, HYU01_09650.
- L-Phenylalanine => L-Tyrosine. Tetrahydrobiopterin + L-Phenylalanine + Oxygen <=> Dihydrobiopterin + L-Tyrosine + H2O (R01795, EC 1.14.16.1). Catalysed by phenylalanine-4-hydroxylase: HYU01_22365.
